Butanoate metabolism in Arabidopsis thaliana
Subsystem of AraRoot (ssbio/AraRoot), a genome-scale metabolic model of Arabidopsis thaliana. It holds 6 reactions and 2 genes.
The model file names no subsystems; reactions are grouped by the subsystem or pathway that their identifiers have in BiGG, VMH, KEGG or MetaCyc, so a group may be only a fragment of its pathway.

- Maleate <=> Fumarate in the compartment p. Maleate cis-trans-isomerase, no gene assigned.
- 3-Butyn-1-al + H2O + NAD => 3-Butynoate + NADH + 2 H+ in the cytosol. 3-Butyn-1-al:NAD+ oxidoreductase, encoded by ALDH7B4.
- (R)-3-Hydroxybutanoyl-CoA => Poly-beta-hydroxybutyrate + CoA in the cytosol. R04254, encoded by CTF7.
- (R)-3-Hydroxybutanoyl-CoA => Poly-beta-hydroxybutyrate + CoA in the mitochondrion. R04254, encoded by CTF7.
- (R)-3-Hydroxybutanoyl-CoA => Poly-beta-hydroxybutyrate + CoA in the compartment p. R04254, encoded by CTF7.
- (R)-3-Hydroxybutanoyl-CoA => Poly-beta-hydroxybutyrate + CoA in the compartment x. R04254, encoded by CTF7.

Genes: ALDH7B4, CTF7